A KEGG organism pathway
Organism: Pseudomonas aeruginosa LESB58 (Prokaryotes > Bacteria > other Gammaproteobacteria > Pseudomonas) (part 11 of 11)
The steps and any description are KEGG's general ones. This genome's genes are matched to them by orthology.

Further reactions
- (R)-S-Lactoylglutathione <=> Methylglyoxal. (R)-S-Lactoylglutathione <=> Glutathione + Methylglyoxal (R02530, EC 4.4.1.5). Catalysed by lactoylglutathione lyase: gloA1 (PLES_15091), gloA2 (PLES_46201), gloA3 (PLES_55011).
- 2-Keto-D-gluconic acid <=> 6-Phospho-2-dehydro-D-gluconate. ATP + 2-Keto-D-gluconic acid <=> ADP + 6-Phospho-2-dehydro-D-gluconate (R02658, EC 2.7.1.13). Catalysed by dehydrogluconokinase: PLES_30431.
- 6-Phospho-2-dehydro-D-gluconate <=> 6-Phospho-D-gluconate. 6-Phospho-D-gluconate + NAD+ <=> 6-Phospho-2-dehydro-D-gluconate + NADH + H+ (R02032, EC 1.1.1.43). Catalysed by phosphogluconate 2-dehydrogenase: PLES_30411.
- 6-Phospho-2-dehydro-D-gluconate <=> 6-Phospho-D-gluconate. 6-Phospho-D-gluconate + NADP+ <=> 6-Phospho-2-dehydro-D-gluconate + NADPH + H+ (R02034, EC 1.1.1.43). Catalysed by phosphogluconate 2-dehydrogenase: PLES_30411.
- beta-D-Fructose 6-phosphate <=> alpha-D-Glucose 6-phosphate. alpha-D-Glucose 6-phosphate <=> beta-D-Fructose 6-phosphate (R02740, EC 5.3.1.9). Catalysed by glucose-6-phosphate isomerase: pgi.
- 2-Deoxy-D-ribose 5-phosphate <=> Deoxyribose. 2-Deoxy-D-ribose 5-phosphate + ADP <=> Deoxyribose + ATP (R02750, EC 2.7.1.15). Catalysed by ribokinase: rbsK.
- 3-Oxoacyl-[acyl-carrier protein] <=> (3R)-3-Hydroxyacyl-[acyl-carrier protein]. (3R)-3-Hydroxyacyl-[acyl-carrier protein] + NADP+ <=> 3-Oxoacyl-[acyl-carrier protein] + NADPH + H+ (R02767, EC 1.1.1.100). Catalysed by 3-oxoacyl-[acyl-carrier protein] reductase: PLES_01831, PLES_08871, fabG, PLES_39431, PLES_59201.
- (3R)-3-Hydroxyacyl-[acyl-carrier protein] <=> trans-2,3-Dehydroacyl-[acyl-carrier protein]. (3R)-3-Hydroxyacyl-[acyl-carrier protein] <=> trans-2,3-Dehydroacyl-[acyl-carrier protein] + H2O (R10208, EC 4.2.1.59). Catalysed by 3-hydroxyacyl-[acyl-carrier protein] dehydratase / trans-2-decenoyl-[acyl-carrier protein] isomerase: fabA; 3-hydroxyacyl-[acyl-carrier-protein] dehydratase: fabZ.
- UDP-N-acetylmuramoyl-L-alanine <=> UDP-N-acetylmuramoyl-L-alanyl-D-glutamate. ATP + UDP-N-acetylmuramoyl-L-alanine + D-Glutamate <=> ADP + Orthophosphate + UDP-N-acetylmuramoyl-L-alanyl-D-glutamate (R02783, EC 6.3.2.9). Catalysed by UDP-N-acetylmuramoylalanine--D-glutamate ligase: murD (PLES_47931).
- UDP-N-acetylmuramoyl-L-alanyl-gamma-D-glutamyl-L-lysine <=> UDPMurNAc(oyl-L-Ala-D-gamma-Glu-L-Lys-D-Ala-D-Ala). ATP + UDP-N-acetylmuramoyl-L-alanyl-gamma-D-glutamyl-L-lysine + D-Alanyl-D-alanine <=> ADP + Orthophosphate + UDPMurNAc(oyl-L-Ala-D-gamma-Glu-L-Lys-D-Ala-D-Ala) (R04573, EC 6.3.2.10). Catalysed by UDP-N-acetylmuramoyl-tripeptide--D-alanyl-D-alanine ligase: murF.
- UDPMurNAc(oyl-L-Ala-D-gamma-Glu-L-Lys-D-Ala-D-Ala) <=> MurAc(oyl-L-Ala-D-gamma-Glu-L-Lys-D-Ala-D-Ala)-diphospho-undecaprenol. UDPMurNAc(oyl-L-Ala-D-gamma-Glu-L-Lys-D-Ala-D-Ala) + di-trans,poly-cis-Undecaprenyl phosphate <=> UMP + MurAc(oyl-L-Ala-D-gamma-Glu-L-Lys-D-Ala-D-Ala)-diphospho-undecaprenol (R05629, EC 2.7.8.13). Catalysed by phospho-N-acetylmuramoyl-pentapeptide-transferase: mraY.
- MurAc(oyl-L-Ala-D-gamma-Glu-L-Lys-D-Ala-D-Ala)-diphospho-undecaprenol <=> Undecaprenyl-diphospho-N-acetylmuramoyl-(N-acetylglucosamine)-L-alanyl-gamma-D-glutamyl-L-lysyl-D-alanyl-D-alanine. MurAc(oyl-L-Ala-D-gamma-Glu-L-Lys-D-Ala-D-Ala)-diphospho-undecaprenol + UDP-N-acetyl-alpha-D-glucosamine <=> Undecaprenyl-diphospho-N-acetylmuramoyl-(N-acetylglucosamine)-L-alanyl-gamma-D-glutamyl-L-lysyl-D-alanyl-D-alanine + UDP (R05662, EC 2.4.1.227). Catalysed by UDP-N-acetylglucosamine--N-acetylmuramyl-(pentapeptide) pyrophosphoryl-undecaprenol N-acetylglucosamine transferase: murG.
- XTP <=> Xanthosine 5'-phosphate. XTP + H2O <=> Xanthosine 5'-phosphate + Diphosphate (R02720, EC 3.6.1.66). Catalysed by XTP/dITP diphosphohydrolase: PLES_03841.
- 5-Hydroxyindoleacetaldehyde <=> Serotonin. Serotonin + H2O + Oxygen <=> 5-Hydroxyindoleacetaldehyde + Ammonia + Hydrogen peroxide (R02908, EC 1.4.3.4). Catalysed by monoamine oxidase: PLES_04191.
- Pantetheine <=> Pantetheine 4'-phosphate. ATP + Pantetheine <=> ADP + Pantetheine 4'-phosphate (R02971, EC 2.7.1.33). Catalysed by type III pantothenate kinase: PLES_06491.
- UDP-N-acetylmuramoyl-L-alanine <=> UDP-N-acetylmuramate. ATP + UDP-N-acetylmuramate + L-Alanine <=> ADP + Orthophosphate + UDP-N-acetylmuramoyl-L-alanine (R03193, EC 6.3.2.8). Catalysed by UDP-N-acetylmuramate--alanine ligase: murC (PLES_47901).
- 4-Trimethylammoniobutanal <=> 4-Trimethylammoniobutanoate. 4-Trimethylammoniobutanal + NAD+ + H2O <=> 4-Trimethylammoniobutanoate + NADH + H+ (R03283, EC 1.2.1.3). Catalysed by aldehyde dehydrogenase (NAD+): PLES_52851.
- 3-Hydroxyphenylacetate <=> 3,4-Dihydroxyphenylacetate. 3-Hydroxyphenylacetate + Oxygen + NADH + H+ <=> 3,4-Dihydroxyphenylacetate + NAD+ + H2O (R03299, EC 1.14.14.9). Catalysed by 4-hydroxyphenylacetate 3-monooxygenase: hpaA; flavin reductase (NADH): hpaC.
- 2-Carboxy-2,5-dihydro-5-oxofuran-2-acetate <=> 3-Carboxy-cis,cis-muconate (R03307, EC 5.5.1.2). Catalysed by 3-carboxy-cis,cis-muconate cycloisomerase: pcaB (PLES_02271).
- 3-Carboxy-cis,cis-muconate <=> 3,4-Dihydroxybenzoate. 3,4-Dihydroxybenzoate + Oxygen <=> 3-Carboxy-cis,cis-muconate (R01631, EC 1.13.11.3). Catalysed by protocatechuate 3,4-dioxygenase, alpha subunit: pcaG (PLES_01551); protocatechuate 3,4-dioxygenase, beta subunit: pcaH (PLES_01541).
- 2-Carboxy-2,5-dihydro-5-oxofuran-2-acetate <=> 2-Oxo-2,3-dihydrofuran-5-acetate. 2-Carboxy-2,5-dihydro-5-oxofuran-2-acetate <=> 2-Oxo-2,3-dihydrofuran-5-acetate + CO2 (R03470, EC 4.1.1.44). Catalysed by 4-carboxymuconolactone decarboxylase: pcaC (PLES_02291), PLES_48661.
- 3'-AMP <=> Adenosine. 3'-AMP + H2O <=> Adenosine + Orthophosphate (R01562, EC 3.1.3.6). Catalysed by 5'/3'-nucleotidase: surE.
- 3'-UMP <=> Uridine. 3'-UMP + H2O <=> Uridine + Orthophosphate (R01877, EC 3.1.3.6). Catalysed by 5'/3'-nucleotidase: surE.
- Cyanate <=> Carbamate. Cyanate + H+ + HCO3- <=> CO2 + Carbamate (R03546, EC 4.2.1.104). Catalysed by cyanate lyase: cynS (PLES_32691).
- Carbamate <=> Carbamoyl phosphate. ATP + Carbamate <=> ADP + Carbamoyl phosphate (R01395, EC 2.7.2.2, 6.3.5.5). Catalysed by carbamate kinase: arcC; carbamoyl-phosphate synthase large subunit: carB; carbamoyl-phosphate synthase small subunit: carA.
- Hydrogen selenide <=> Selenophosphoric acid. ATP + Hydrogen selenide + H2O <=> AMP + Selenophosphoric acid + Orthophosphate (R03595, EC 2.7.9.3). Catalysed by selenide, water dikinase: selD (PLES_36851).
- Selenophosphoric acid <=> L-Selenocysteinyl-tRNA(Sec). L-Seryl-tRNA(Sec) + Selenophosphoric acid <=> L-Selenocysteinyl-tRNA(Sec) + Orthophosphate (R08219, EC 2.9.1.1). Catalysed by L-seryl-tRNA(Ser) seleniumtransferase: selA (PLES_51921).
- Glutaminyl-tRNA <=> L-Glutamine. ATP + L-Glutamine + tRNA(Gln) <=> AMP + Diphosphate + Glutaminyl-tRNA (R03652, EC 6.1.1.18). Catalysed by glutaminyl-tRNA synthetase: glnS (PLES_35351).
- Aminoacetone <=> Methylglyoxal. Aminoacetone + H2O + Oxygen <=> Methylglyoxal + Ammonia + Hydrogen peroxide (R02529, EC 1.4.3.4). Catalysed by monoamine oxidase: PLES_04191.
- Phylloquinone <=> Phylloquinol. Phylloquinone + NADH + H+ <=> Phylloquinol + NAD+ (R03816, EC 1.6.5.2). Catalysed by NAD(P)H dehydrogenase (quinone): PLES_40841, PLES_40851, PLES_44651, PLES_53631; NAD(P)H dehydrogenase (quinone): wrbA.
- Glutaminyl-tRNA <=> L-Glutamyl-tRNA(Gln). Glutaminyl-tRNA + L-Glutamate + Orthophosphate + ADP <=> L-Glutamyl-tRNA(Gln) + L-Glutamine + ATP + H2O (R03905, EC 6.3.5.7). Catalysed by aspartyl-tRNA(Asn)/glutamyl-tRNA(Gln) amidotransferase subunit A: gatA (PLES_48631); aspartyl-tRNA(Asn)/glutamyl-tRNA(Gln) amidotransferase subunit B: gatB (PLES_48641); aspartyl-tRNA(Asn)/glutamyl-tRNA(Gln) amidotransferase subunit C: gatC (PLES_48621).
- 3'-CMP <=> Cytidine. 3'-CMP + H2O <=> Cytidine + Orthophosphate (R02370, EC 3.1.3.6). Catalysed by 5'/3'-nucleotidase: surE.
- 2-Hydroxyglutarate <=> 2-Hydroxyglutaryl-CoA. Acetyl-CoA + 2-Hydroxyglutarate <=> Acetate + 2-Hydroxyglutaryl-CoA (R04000, EC 2.8.3.12). Catalysed by glutaconate CoA-transferase, subunit A: PLES_02231; glutaconate CoA-transferase, subunit B: PLES_02241.
- 3-Hydroxyisovaleryl-CoA <=> 3-Methylcrotonyl-CoA. 3-Hydroxyisovaleryl-CoA <=> 3-Methylcrotonyl-CoA + H2O (R04137, EC 4.2.1.17). Catalysed by enoyl-CoA hydratase: PLES_14431, PLES_36971; 3-hydroxyacyl-CoA dehydrogenase / enoyl-CoA hydratase / 3-hydroxybutyryl-CoA epimerase: PLES_35921; 3-hydroxyacyl-CoA dehydrogenase / enoyl-CoA hydratase / 3-hydroxybutyryl-CoA epimerase / enoyl-CoA isomerase: faoA.
- 2-Aminoethylphosphonate <=> Phosphonoacetaldehyde. 2-Aminoethylphosphonate + Pyruvate <=> Phosphonoacetaldehyde + L-Alanine (R04152, EC 2.6.1.37). Catalysed by 2-aminoethylphosphonate-pyruvate transaminase: phnW (PLES_38721).
- (2S,3S)-3-Hydroxy-2-methylbutanoyl-CoA <=> 2-Methylacetoacetyl-CoA. (2S,3S)-3-Hydroxy-2-methylbutanoyl-CoA + NAD+ <=> 2-Methylacetoacetyl-CoA + NADH + H+ (R04203, EC 1.1.1.35). Catalysed by 3-hydroxyacyl-CoA dehydrogenase / enoyl-CoA hydratase / 3-hydroxybutyryl-CoA epimerase: PLES_35921; 3-hydroxyacyl-CoA dehydrogenase / enoyl-CoA hydratase / 3-hydroxybutyryl-CoA epimerase / enoyl-CoA isomerase: faoA.
- (2S,3S)-3-Hydroxy-2-methylbutanoyl-CoA <=> 2-Methylbut-2-enoyl-CoA. (2S,3S)-3-Hydroxy-2-methylbutanoyl-CoA <=> 2-Methylbut-2-enoyl-CoA + H2O (R04204, EC 4.2.1.17). Catalysed by enoyl-CoA hydratase: PLES_14431, PLES_36971; 3-hydroxyacyl-CoA dehydrogenase / enoyl-CoA hydratase / 3-hydroxybutyryl-CoA epimerase: PLES_35921; 3-hydroxyacyl-CoA dehydrogenase / enoyl-CoA hydratase / 3-hydroxybutyryl-CoA epimerase / enoyl-CoA isomerase: faoA.
- 2-Methylbut-2-enoyl-CoA <=> (S)-2-Methylbutanoyl-CoA. (S)-2-Methylbutanoyl-CoA + Acceptor <=> 2-Methylbut-2-enoyl-CoA + Reduced acceptor (R03172, EC 1.3.8.1, 1.3.8.7). Catalysed by butyryl-CoA dehydrogenase: PLES_27421; acyl-CoA dehydrogenase: PLES_27441, PLES_31011, PLES_37931, PLES_44371, PLES_53671, PLES_53821.
- trans-3-Hydroxy-L-proline <=> 1-Pyrroline-2-carboxylate. trans-3-Hydroxy-L-proline <=> 1-Pyrroline-2-carboxylate + H2O (R04374, EC 4.2.1.77). Catalysed by trans-L-3-hydroxyproline dehydratase: PLES_40571.
- O-1-Alk-1-enyl-2-acyl-sn-glycero-3-phosphoethanolamine <=> 1-Alkenyl-2-acylglycerol. O-1-Alk-1-enyl-2-acyl-sn-glycero-3-phosphoethanolamine + H2O <=> 1-Alkenyl-2-acylglycerol + Ethanolamine phosphate (R07381, EC 3.1.4.3). Catalysed by phospholipase C: plcN, plcH.
- 5-Hydroxyindoleacetaldehyde <=> 5-Hydroxyindoleacetate. 5-Hydroxyindoleacetaldehyde + NAD+ + H2O <=> 5-Hydroxyindoleacetate + H+ + NADH (R04903, EC 1.2.1.3). Catalysed by aldehyde dehydrogenase (NAD+): PLES_52851.
- 5-Hydroxykynurenamine <=> 4,6-Dihydroxyquinoline. 5-Hydroxykynurenamine + H2O + Oxygen <=> 4,6-Dihydroxyquinoline + Ammonia + Hydrogen peroxide + H2O (R04908, EC 1.4.3.4). Catalysed by monoamine oxidase: PLES_04191.
- Se-Methyl-L-selenocysteine <=> Methaneselenol. Se-Methyl-L-selenocysteine + H2O <=> Pyruvate + Ammonia + Methaneselenol (R09366, EC 4.4.1.1). Catalysed by cystathionine gamma-lyase: PLES_03981.
- Selenohomocysteine <=> L-Selenomethionine. Selenohomocysteine + 5-Methyltetrahydropteroyltri-L-glutamate <=> L-Selenomethionine + Tetrahydropteroyltri-L-glutamate (R09365, EC 2.1.1.13, 2.1.1.14). Catalysed by 5-methyltetrahydrofolate--homocysteine methyltransferase: metH; 5-methyltetrahydropteroyltriglutamate--homocysteine methyltransferase: metE.
- L-Selenomethionine <=> Methaneselenol. L-Selenomethionine + H2O <=> Methaneselenol + Ammonia + 2-Oxobutanoate (R04770, EC 4.4.1.1). Catalysed by cystathionine gamma-lyase: PLES_03981.
- L-Selenomethionine <=> Selenomethionyl-tRNA(Met). ATP + L-Selenomethionine + tRNA(Met) <=> AMP + Diphosphate + Selenomethionyl-tRNA(Met) (R04773, EC 6.1.1.10). Catalysed by methionyl-tRNA synthetase: metG (PLES_15301).
- Guanosine 3'-phosphate <=> Guanosine. Guanosine 3'-phosphate + H2O <=> Guanosine + Orthophosphate (R02148, EC 3.1.3.6). Catalysed by 5'/3'-nucleotidase: surE.
- Ethanol <=> Acetaldehyde. Ethanol + 2 Ferricytochrome c <=> 2 Ferrocytochrome c + Acetaldehyde + 2 H+ (R05198, EC 1.1.2.8). Catalysed by alcohol dehydrogenase (cytochrome c): exaA (PLES_33401).
- trans-3-Chloroacrylic acid <=> trans-3-Chloroallyl aldehyde. trans-3-Chloroallyl aldehyde + H2O <=> trans-3-Chloroacrylic acid + 2 H+ (R05237, EC 1.2.1.3). Catalysed by aldehyde dehydrogenase (NAD+): PLES_52851.
- trans-3-Chloroallyl aldehyde <=> trans-3-Chloro-2-propene-1-ol. trans-3-Chloro-2-propene-1-ol + NAD+ <=> trans-3-Chloroallyl aldehyde + NADH + H+ (R05233, EC 1.1.1.1). Catalysed by S-(hydroxymethyl)glutathione dehydrogenase / alcohol dehydrogenase: adhC; alcohol dehydrogenase, propanol-preferring: adhA.
- cis-3-Chloroacrylic acid <=> cis-3-Chloroallyl aldehyde. cis-3-Chloroallyl aldehyde + H2O <=> cis-3-Chloroacrylic acid + 2 H+ (R05238, EC 1.2.1.3). Catalysed by aldehyde dehydrogenase (NAD+): PLES_52851.
- cis-3-Chloroallyl aldehyde <=> cis-3-Chloro-2-propene-1-ol. cis-3-Chloro-2-propene-1-ol + NAD+ <=> cis-3-Chloroallyl aldehyde + NADH + H+ (R05234, EC 1.1.1.1). Catalysed by S-(hydroxymethyl)glutathione dehydrogenase / alcohol dehydrogenase: adhC; alcohol dehydrogenase, propanol-preferring: adhA.
- Chloroacetic acid <=> Chloroacetaldehyde. Chloroacetaldehyde + NAD+ + H2O <=> Chloroacetic acid + NADH + H+ (R05286, EC 1.2.1.3). Catalysed by aldehyde dehydrogenase (NAD+): PLES_52851.
- Chloroacetaldehyde <=> 2-Chloroethanol. 2-Chloroethanol + 2 Ferricytochrome c <=> Chloroacetaldehyde + 2 Ferrocytochrome c + 2 H+ (R05285, EC 1.1.2.8). Catalysed by alcohol dehydrogenase (cytochrome c): exaA.
- Chloroacetic acid <=> Glycolate. Chloroacetic acid + H2O <=> Glycolate + Hydrochloric acid (R05287, EC 3.8.1.2, 3.8.1.3). Catalysed by 2-haloacid dehalogenase: PLES_45321; haloacetate dehalogenase: PLES_32351.
- Adipyl-CoA <=> 5-Carboxy-2-pentenoyl-CoA. Adipyl-CoA + FAD <=> 5-Carboxy-2-pentenoyl-CoA + FADH2 (R06943, EC 1.3.99.-). Catalysed by acyl-CoA dehydrogenase: PLES_36951.
- cis-2-Chloro-4-carboxymethylenebut-2-en-1,4-olide <=> 2-Chloromaleylacetate. cis-2-Chloro-4-carboxymethylenebut-2-en-1,4-olide + H2O <=> 2-Chloromaleylacetate (R05511, EC 3.1.1.45). Catalysed by carboxymethylenebutenolidase: PLES_24221.
- Cobalt-precorrin 3 <=> Cobalt-precorrin 4. Cobalt-precorrin 3 + S-Adenosyl-L-methionine <=> Cobalt-precorrin 4 + S-Adenosyl-L-homocysteine (R05809, EC 2.1.1.131). Catalysed by cobalt-precorrin 5A hydrolase / cobalt-factor III methyltransferase / precorrin-3B C17-methyltransferase: cobJ.
- L-Allothreonine <=> Glycine. L-Allothreonine <=> Glycine + Acetaldehyde (R06171, EC 4.1.2.48). Catalysed by threonine aldolase: PLES_44141, ltaA.
- 15(S)-HPETE <=> Arachidonate. Arachidonate + Oxygen <=> 15(S)-HPETE (R01593, EC 1.13.11.33). Catalysed by arachidonate 15-lipoxygenase: PLES_41521.
- 2-Fluorobenzoate <=> 2-Fluorocyclohexadiene-cis,cis-1,2-diol-1-carboxylate. 2-Fluorobenzoate + NADH + H+ + Oxygen <=> 2-Fluorocyclohexadiene-cis,cis-1,2-diol-1-carboxylate + NAD+ (R08100, EC 1.14.12.10). Catalysed by benzoate/toluate 1,2-dioxygenase subunit alpha: xylX; benzoate/toluate 1,2-dioxygenase subunit beta: xylY; benzoate/toluate 1,2-dioxygenase reductase component: xylZ.
- 3-Fluorobenzoate <=> 5-Fluorocyclohexadiene-cis,cis-1,2-diol-1-carboxylate. 3-Fluorobenzoate + NADH + H+ + Oxygen <=> 5-Fluorocyclohexadiene-cis,cis-1,2-diol-1-carboxylate + NAD+ (R08109, EC 1.14.12.10). Catalysed by benzoate/toluate 1,2-dioxygenase subunit alpha: xylX; benzoate/toluate 1,2-dioxygenase subunit beta: xylY; benzoate/toluate 1,2-dioxygenase reductase component: xylZ.
- 5-Fluorocyclohexadiene-cis,cis-1,2-diol-1-carboxylate <=> 4-Fluorocatechol. 5-Fluorocyclohexadiene-cis,cis-1,2-diol-1-carboxylate + NAD+ <=> 4-Fluorocatechol + NADH + CO2 + H+ (R08112, EC 1.3.1.25). Catalysed by dihydroxycyclohexadiene carboxylate dehydrogenase: xylL.
- 4-Fluorocatechol <=> 3-Fluoro-cis,cis-muconate. 4-Fluorocatechol + Oxygen <=> 3-Fluoro-cis,cis-muconate (R08115, EC 1.13.11.1). Catalysed by catechol 1,2-dioxygenase: catA.
- 3-Fluoro-cis,cis-muconate <=> 4-Fluoromuconolactone (R08116, EC 5.5.1.1). Catalysed by muconate cycloisomerase: catB.
- 4-Fluoromuconolactone <=> 2-Maleylacetate. 4-Fluoromuconolactone + H2O <=> 2-Maleylacetate + Hydrofluoric acid (R08121, EC 3.1.1.45). Catalysed by carboxymethylenebutenolidase: PLES_24221.
- 4-Fluorobenzoate <=> 4-Fluorocyclohexadiene-cis,cis-1,2-diol-1-carboxylate. 4-Fluorobenzoate + NADH + H+ + Oxygen <=> 4-Fluorocyclohexadiene-cis,cis-1,2-diol-1-carboxylate + NAD+ (R08110, EC 1.14.12.10). Catalysed by benzoate/toluate 1,2-dioxygenase subunit alpha: xylX; benzoate/toluate 1,2-dioxygenase subunit beta: xylY; benzoate/toluate 1,2-dioxygenase reductase component: xylZ.
- 4-Fluorocyclohexadiene-cis,cis-1,2-diol-1-carboxylate <=> 4-Fluorocatechol. 4-Fluorocyclohexadiene-cis,cis-1,2-diol-1-carboxylate + NAD+ <=> 4-Fluorocatechol + NADH + CO2 + H+ (R08113, EC 1.3.1.25). Catalysed by dihydroxycyclohexadiene carboxylate dehydrogenase: xylL.
- Ethanol <=> Acetaldehyde. Ethanol + Ubiquinone <=> Acetaldehyde + Ubiquinol (R09479, EC 1.1.5.5). Catalysed by alcohol dehydrogenase (quinone), cytochrome c subunit: PLES_30381.
- FADH2 <=> FAD. FADH2 + NAD+ <=> FAD + NADH + H+ (R09748, EC 1.5.1.36). Catalysed by flavin reductase (NADH): hpaC.
- Reduced riboflavin <=> Riboflavin. Reduced riboflavin + NAD+ <=> Riboflavin + NADH + H+ (R09750, EC 1.5.1.36). Catalysed by flavin reductase (NADH): hpaC.
- Linamarin <=> Acetone cyanohydrin. Linamarin + H2O <=> Acetone cyanohydrin + beta-D-Glucose (R10040, EC 3.2.1.21). Catalysed by beta-glucosidase: bglX.
- (S)-2-Aminobutanoate <=> 2-Oxobutanoate. (S)-2-Aminobutanoate + 2-Oxoglutarate <=> 2-Oxobutanoate + L-Glutamate (R10991, EC 2.6.1.42). Catalysed by branched-chain amino acid aminotransferase: ilvE.
- (S)-2-Aminobutanoate <=> gamma-L-Glutamyl-L-2-aminobutyrate. ATP + L-Glutamate + (S)-2-Aminobutanoate <=> ADP + Orthophosphate + gamma-L-Glutamyl-L-2-aminobutyrate (R10993, EC 6.3.2.2). Catalysed by glutamate---cysteine ligase: gshA.
- gamma-L-Glutamyl-L-2-aminobutyrate <=> Ophthalmate. ATP + gamma-L-Glutamyl-L-2-aminobutyrate + Glycine <=> ADP + Orthophosphate + Ophthalmate (R10994, EC 6.3.2.3). Catalysed by glutathione synthase: gshB.
- H. pylori KDO2-lipid IVA <=> Stearoyl-KDO2-lipid IVA. Octadecanoyl-[acyl-carrier protein] + H. pylori KDO2-lipid IVA <=> Stearoyl-KDO2-lipid IVA + Acyl-carrier protein (R12193, EC 2.3.1.-). Catalysed by Kdo2-lipid IVA lauroyltransferase/acyltransferase: PLES_00101, PLES_18251.
- Acyl-[acyl-carrier protein] <=> Acyl phosphate. Acyl-[acyl-carrier protein] + Orthophosphate <=> Acyl phosphate + Acyl-carrier protein (R12240, EC 2.3.1.274). Catalysed by phosphate acyltransferase: plsX (PLES_20941).
- Daidzin <=> Daidzein. Daidzin + H2O <=> Daidzein + beta-D-Glucose (R13051, EC 3.2.1.21). Catalysed by beta-glucosidase: bglX.
- Acyl-[acyl-carrier protein] + Malonyl-[acyl-carrier protein] <=> 3-Oxoacyl-[acyl-carrier protein] + CO2 + Acyl-carrier protein (R02768, EC 2.3.1.179, 2.3.1.41). Catalysed by 3-oxoacyl-[acyl-carrier-protein] synthase I: PLES_00991, fabB; 3-oxoacyl-[acyl-carrier-protein] synthase II: fabF1, fabF2.

Other genes on the map
- PLES_08381: cytochrome c oxidase subunit (cbb3-type) [K00404; EC 7.1.1.9]
- PLES_34681: probable cytochrome oxidase subunit [K00404; EC 7.1.1.9]
- PLES_37711: probable cytochrome oxidase subunit (cbb3-type) [K00404; EC 7.1.1.9]
- PLES_37741: probable cytochrome oxidase subunit (cbb3-type) [K00404; EC 7.1.1.9]
- PLES_37721: probable cytochrome c oxidase subunit [K00405]
- PLES_37751: probable cytochrome c oxidase subunit [K00405]
- PLES_37731: probable cytochrome c [K00406]
- PLES_37761: probable cytochrome c [K00406]
- PLES_48101: probable iron-sulfur protein [K00411; EC 7.1.1.8]
- PLES_48091: probable cytochrome b [K00412]
- PLES_48081: probable cytochrome c1 precursor [K00413]
- desA (PLES_02821): delta-9 fatty acid desaturase, DesA [K00507; EC 1.14.19.1]
- atpB (PLES_59561): ATP synthase A chain [K02108]
- atpF (PLES_59541): ATP synthase B chain [K02109]
- atpE (PLES_59551): atp synthase C chain [K02110]
- atpA (PLES_59521): ATP synthase alpha chain [K02111; EC 7.1.2.2, 7.2.2.1]
- atpD (PLES_59501): ATP synthase beta chain [K02112; EC 7.1.2.2, 7.2.2.1]
- atpH (PLES_59531): ATP synthase delta chain [K02113]
- atpC (PLES_59491): ATP synthase epsilon chain [K02114]
- atpG (PLES_59511): ATP synthase gamma chain [K02115]
- PLES_01081: putative cytochrome c oxidase assembly protein [K02258]
- coxA (PLES_01071): cytochrome c oxidase, subunit I [K02274; EC 7.1.1.9]
- coxB (PLES_01061): cytochrome c oxidase, subunit II [K02275; EC 7.1.1.9]
- coIII (PLES_01091): cytochrome c oxidase, subunit III [K02276; EC 7.1.1.9]
- cyoC (PLES_38621): cytochrome o ubiquinol oxidase subunit III [K02299]
- cyoD (PLES_38611): cytochrome o ubiquinol oxidase subunit IV [K02300]
- waaC (PLES_54001): heptosyltransferase I [K02841; EC 2.4.99.23]
- waaF (PLES_54011): heptosyltransferase II [K02843; EC 2.4.99.24]
- waaG (PLES_53991): UDP-glucose:(heptosyl) LPS alpha 1,3-glucosyltransferase WaaG [K02844; EC 2.4.1.-]
- waaL (PLES_53881): O-antigen ligase, WaaL [K02847; EC 2.4.99.26]
- waaP (PLES_53981): lipopolysaccharide kinase WaaP [K02848; EC 2.7.1.235]
- pbpC (PLES_30321): penicillin-binding protein 3A [K03587; EC 3.4.16.4]
- ftsI (PLES_47971): penicillin-binding protein 3 [K03587; EC 3.4.16.4]
- PLES_03751: probable transglycosylase [K03814; EC 2.4.99.28]
- vanA (PLES_52901): vanillate O-demethylase oxygenase subunit [K03862; EC 1.14.13.82]
- vanB (PLES_52911): vanillate O-demethylase oxidoreductase [K03863]
- PLES_24131: putative NADH dehydrogenase, FAD-containing subunit [K03885; EC 1.6.5.9]
- ndh (PLES_49211): NADH dehydrogenase [K03885; EC 1.6.5.9]
- mrcB (PLES_50851): penicillin-binding protein 1B [K05365; EC 2.4.99.28, 3.4.16.4]
- ponA (PLES_54351): penicillin-binding protein 1A [K05366; EC 2.4.99.28, 3.4.16.4]
- pbpA (PLES_09731): penicillin-binding protein 2 [K05515; EC 3.4.16.4]
- dacC (PLES_09771): D-ala-D-ala-carboxypeptidase [K07258; EC 3.4.16.4]
- PLES_20131: probable D-alanyl-D-alanine carboxypeptidase [K07259; EC 3.4.16.4, 3.4.21.-]
- nirM (PLES_05151): cytochrome c-551 precursor [K08738]
- pvdA (PLES_29161): L-ornithine N5-oxygenase [K10531; EC 1.14.13.195, 1.14.13.196]
- pqsH (PLES_26011): probable FAD-dependent monooxygenase [K17940; EC 1.14.13.182]
- pqsB (PLES_43281): Homologous to beta-keto-acyl-acyl-carrier protein synthase [K18001; EC 2.3.1.230]
- pqsC (PLES_43271): Homologous to beta-keto-acyl-acyl-carrier protein synthase [K18002; EC 2.3.1.230]
- pqsD (PLES_43261): 3-oxoacyl-[acyl-carrier-protein] synthase III [K18003; EC 2.3.1.262]
- pqsE (PLES_43251): Quinolone signal response protein [K20257; EC 3.1.2.32]
- pchP (PLES_56871): phosphorylcholine phosphatase [K21830; EC 3.1.3.75]
- desB (PLES_52741): acyl-CoA delta-9-desaturase, DesB [K22769; EC 1.14.19.-]
- PLES_52751: probable oxidoreductase [K22770]
- PLES_10661: Putative lipid carrier protein [K24843]
- PLES_03141: putative fumarylacetoacetate hydrolase family protein [K29029; EC 5.3.2.2]

The pathway described above: Metabolic pathways - Pseudomonas aeruginosa LESB58
KEGG pathway pag01100

Modules complete in this genome
- Valine/isoleucine biosynthesis, pyruvate => valine / 2-oxobutanoate => isoleucine (M00019)
- Serine biosynthesis, glycerate-3P => serine (M00020)
- Cysteine biosynthesis, serine => cysteine (M00021)
- Shikimate pathway, phosphoenolpyruvate + erythrose-4P => chorismate (M00022)
- Tryptophan biosynthesis, chorismate => tryptophan (M00023)
- Phenylalanine biosynthesis, chorismate => phenylpyruvate => phenylalanine (M00024)
- Riboflavin biosynthesis, plants and bacteria, GTP => riboflavin/FMN/FAD (M00125)
- Tetrahydrofolate biosynthesis, GTP => THF (M00126)
- Histidine biosynthesis, PRPP => histidine (M00026)
- Ornithine biosynthesis, glutamate => ornithine (M00028)
- Pyrimidine degradation, uracil => beta-alanine, thymine => 3-aminoisobutanoate (M00046)
- De novo purine biosynthesis, PRPP + glutamine => IMP (M00048)
- Adenine ribonucleotide biosynthesis, IMP => ADP,ATP (M00049)
- Guanine ribonucleotide biosynthesis, IMP => GDP,GTP (M00050)
- Pyrimidine ribonucleotide biosynthesis, UMP => UDP/UTP,CDP/CTP (M00052)
- Deoxyribonucleotide biosynthesis, ADP/GDP/CDP/UDP => dATP/dGTP/dCTP/dUTP (M00053)
- Methionine salvage pathway (M00034)
- Leucine degradation, leucine => acetoacetate + acetyl-CoA (M00036)
- Tyrosine biosynthesis, chorismate => arogenate => tyrosine (M00040)
- beta-Oxidation, acyl-CoA synthesis (M00086)
- GABA biosynthesis, eukaryotes, putrescine => GABA (M00135)
- CMP-KDO biosynthesis, ribulose-5P => CMP-KDO (M00063)
- ADP-LDmanHep biosynthesis, sedoheptulose-7P => ADP-LDmanHep (M00064)
- Cysteine biosynthesis, homocysteine + serine => cysteine (M00338)
- Tyrosine degradation, tyrosine => homogentisate (M00044)
- Histidine degradation, histidine => N-formiminoglutamate => glutamate (M00045)
- NADH:quinone oxidoreductase, prokaryotes (M00144)
- Succinate dehydrogenase, prokaryotes (M00149)
- Citrate cycle, first carbon oxidation, oxaloacetate => 2-oxoglutarate (M00010)
- Citrate cycle, second carbon oxidation, 2-oxoglutarate => oxaloacetate (M00011)
- Glycolysis, core module involving three-carbon compounds (M00002)
- Gluconeogenesis, oxaloacetate => fructose-6P (M00003)
- PRPP biosynthesis, ribose-5P => PRPP (M00005)
- NAD biosynthesis, aspartate => quinolinate => NAD (M00115)
- Ubiquinone biosynthesis, prokaryotes, chorismate (+ polyprenyl-PP) => ubiquinol (M00117)
- Glutathione biosynthesis, glutamate => glutathione (M00118)
- Pantothenate biosynthesis, valine/L-aspartate => pantothenate (M00119)
- Pentose phosphate pathway, non-oxidative phase, fructose-6P => ribose-5P (M00007)
- Entner-Doudoroff pathway, glucose-6P => glyceraldehyde-3P + pyruvate (M00008)
- Citrate cycle (TCA cycle, Krebs cycle) (M00009)
- Proline biosynthesis, glutamate => proline (M00015)
- Lysine biosynthesis, succinyl-DAP pathway, aspartate => lysine (M00016)
- Threonine biosynthesis, aspartate => homoserine => threonine (M00018)
- Coenzyme A biosynthesis, pantothenate => CoA (M00120)
- Heme biosynthesis, plants and bacteria, glutamate => heme (M00121)
- Cobalamin biosynthesis, cobyrinate a,c-diamide => cobalamin (M00122)
- Biotin biosynthesis, pimeloyl-ACP/CoA => biotin (M00123)
- Pyridoxal phosphate biosynthesis, erythrose-4P => pyridoxal-P (M00124)
- Assimilatory sulfate reduction, sulfate => H2S (M00176)
- Denitrification, nitrate => nitrogen (M00529)
- Homoprotocatechuate degradation, homoprotocatechuate => 2-oxohept-3-enedioate (M00533)
- Cytochrome bc1 complex respiratory unit (M00151)
- Cytochrome c oxidase, prokaryotes (M00155)
- UDP-Glc biosynthesis, Glc => UDP-Glc (M00549)
- Betaine biosynthesis, choline => betaine (M00555)
- Glycine cleavage system (M00621)
- Und-P-alpha-L-Ara4N biosynthesis, UDP-Glc => UDP-L-Ara4FN => Und-P-alpha-L-Ara4N (M00761)
- Cytochrome o ubiquinol oxidase (M00417)
- Assimilatory nitrate reduction, nitrate => ammonia (M00531)
- Benzoate degradation, benzoate => catechol / methylbenzoate => methylcatechol (M00551)
- Anthranilate degradation, anthranilate => catechol (M00637)
- Catechol ortho-cleavage, catechol => 3-oxoadipate (M00568)
- Isoleucine biosynthesis, threonine => 2-oxobutanoate => isoleucine (M00570)
- Pimeloyl-ACP biosynthesis, BioC-BioH pathway, malonyl-ACP => pimeloyl-ACP (M00572)
- F-type ATPase, prokaryotes and chloroplasts (M00157)
- Phosphate acetyltransferase-acetate kinase pathway, acetyl-CoA => acetate (M00579)
- Leucine biosynthesis, 2-oxoisovalerate => 2-oxoisocaproate (M00432)
- Fatty acid biosynthesis, initiation (M00082)
- Fatty acid biosynthesis, elongation (M00083)
- Pyruvate oxidation, pyruvate => acetyl-CoA (M00307)
- beta-Oxidation (M00087)
- Phosphatidylethanolamine (PE) biosynthesis, PA => PS => PE (M00093)
- Arginine biosynthesis, ornithine => arginine (M00844)
- Siroheme biosynthesis, glutamyl-tRNA => siroheme (M00846)
- dTDP-L-Rha biosynthesis, Glc-1P => dTDP-L-Rha (M00793)
- Pyocyanine biosynthesis, chorismate => pyocyanine (M00835)
- Arginine succinyltransferase pathway, arginine => glutamate (M00879)
- Lipoic acid biosynthesis, plants and bacteria, octanoyl-ACP => dihydrolipoyl-E2/H (M00881)
- Molybdenum cofactor biosynthesis, GTP => molybdenum cofactor (M00880)
- Pyrimidine deoxyribonucleotide biosynthesis, UDP => dTTP (M00938)
- Betaine degradation, bacteria, betaine => pyruvate (M00975)
- D-Arginine racemization, D-arginine => L-arginine (M00947)
- Proline degradation, proline => glutamate (M00970)
- Guanine ribonucleotide degradation, GMP => Urate (M00959)
- UDP-GlcNAc biosynthesis, prokaryotes, Fru-6P => UDP-GlcNAc (M00909)
- Adenine ribonucleotide degradation, AMP => Urate (M00958)
- Ubiquinone biosynthesis, O2-independent, prokaryotes, chorismate (+ polyprenyl-PP) => ubiquinol (M00989)
- UDP-MurNAc biosynthesis, Fru-6P => UDP-MurNAc (M00995)
- PQS (Pseudomonas quinolone signal) biosynthesis, anthranilate (+ octanoyl-CoA) => HHQ => PQS (M01065)
- UDP-GalNAcA biosynthesis, UDP-GlcNAc => UDP-GalNAcA (M01036)
- PreQ1 biosynthesis, GTP => 7-Aminomethyl-7-deazaguanine (M00988)
- UDP-QuiNAc biosynthesis, UDP-GlcNAc => UDP-QuiNAc (M01009)
- UDP-MurNAc biosynthesis, anhMurNAc => UDP-MurNAc (M00996)
- Methylcitrate cycle (M00982)
- GDP-Man biosynthesis, Fru-6P => GDP-Man (M01000)

Related pathways
- Glycolysis / Gluconeogenesis; Citrate cycle (TCA cycle); Pentose phosphate pathway; Pentose and glucuronate interconversions; Fructose and mannose metabolism; Galactose metabolism; Ascorbate and aldarate metabolism; Fatty acid biosynthesis; Fatty acid degradation; Ubiquinone and other terpenoid-quinone biosynthesis; Oxidative phosphorylation; Arginine biosynthesis; Purine metabolism; Pyrimidine metabolism; Alanine, aspartate and glutamate metabolism; Glycine, serine and threonine metabolism; Monobactam biosynthesis; Cysteine and methionine metabolism; Valine, leucine and isoleucine degradation; Valine, leucine and isoleucine biosynthesis; Lysine biosynthesis; Lysine degradation; Arginine and proline metabolism; Carbapenem biosynthesis; Histidine metabolism; Tyrosine metabolism; Phenylalanine metabolism; Chlorocyclohexane and chlorobenzene degradation; Benzoate degradation; Fluorobenzoate degradation; Tryptophan metabolism; Phenylalanine, tyrosine and tryptophan biosynthesis; Novobiocin biosynthesis; Phenazine biosynthesis; beta-Alanine metabolism; Taurine and hypotaurine metabolism; Phosphonate and phosphinate metabolism; Selenocompound metabolism; Cyanoamino acid metabolism; D-Amino acid metabolism; Glutathione metabolism; Starch and sucrose metabolism; Amino sugar and nucleotide sugar metabolism; Streptomycin biosynthesis; Polyketide sugar unit biosynthesis; Acarbose and validamycin biosynthesis; Lipopolysaccharide biosynthesis; O-Antigen nucleotide sugar biosynthesis; Exopolysaccharide biosynthesis; Peptidoglycan biosynthesis; Teichoic acid biosynthesis; Glycerolipid metabolism; Inositol phosphate metabolism; Glycerophospholipid metabolism; Ether lipid metabolism; alpha-Linolenic acid metabolism; Sphingolipid metabolism; Pyruvate metabolism; Xylene degradation; Toluene degradation; Chloroalkane and chloroalkene degradation; Naphthalene degradation; Aminobenzoate degradation; Glyoxylate and dicarboxylate metabolism; Nitrotoluene degradation; Propanoate metabolism; Styrene degradation; Butanoate metabolism; C5-Branched dibasic acid metabolism; One carbon pool by folate; Methane metabolism; Thiamine metabolism; Riboflavin metabolism; Vitamin B6 metabolism; Nicotinate and nicotinamide metabolism; Pantothenate and CoA biosynthesis; Biotin metabolism; Lipoic acid metabolism; Folate biosynthesis; Atrazine degradation; Porphyrin metabolism; Terpenoid backbone biosynthesis; Limonene degradation; Pinene, camphor and geraniol degradation; Nitrogen metabolism; Sulfur metabolism; Caprolactam degradation; Degradation of flavonoids; Biosynthesis of various other secondary metabolites; Biosynthesis of various plant secondary metabolites; Biosynthesis of unsaturated fatty acids; Biosynthesis of siderophore group nonribosomal peptides
